# Microbial metabolism in diverse environments - Ips typographus (European spruce bark beetle)
KEGG pathway ity01120
Organism: Ips typographus (European spruce bark beetle)
The steps and any description are KEGG's general ones. This genome's genes are matched to them by orthology.
Only part of this genome's gene assignments is listed here.
Class: Pathway map

Pentose phosphate pathway, oxidative phase, glucose-6P => ribulose-5P (module M00006, partly present)
1. beta-D-Glucose 6-phosphate <=> D-Glucono-1,5-lactone 6-phosphate. Reaction R02736 or R10907.
2. D-Glucono-1,5-lactone 6-phosphate <=> 6-Phospho-D-gluconate. Reaction R02035.
3. 6-Phospho-D-gluconate <=> D-Ribulose 5-phosphate. 6-Phospho-D-gluconate + NADP+ <=> D-Ribulose 5-phosphate + CO2 + NADPH + H+ (R01528, EC 1.1.1.44). Catalysed by 6-phosphogluconate dehydrogenase: Pgd (145728418). Alternatively: 6-Phospho-D-gluconate + NAD+ <=> D-Ribulose 5-phosphate + CO2 + NADH + H+ (R10221, EC 1.1.1.343). Catalysed by 6-phosphogluconate dehydrogenase: Pgd.

Further reactions
- Fumarate <=> (S)-Malate. (S)-Malate <=> Fumarate + H2O (R01082, EC 4.2.1.2). Catalysed by fumarate hydratase, class II: 145733726.
- Pyruvate <=> Oxaloacetate. ATP + Pyruvate + HCO3- <=> ADP + Orthophosphate + Oxaloacetate (R00344, EC 6.4.1.1). Catalysed by pyruvate carboxylase: PCB (145735544).
- Oxaloacetate <=> (S)-Malate. (S)-Malate + NAD+ <=> Oxaloacetate + NADH + H+ (R00342, EC 1.1.1.37). Catalysed by malate dehydrogenase: Mdh2 (145726232).
- 2-Oxoglutarate <=> Isocitrate. Isocitrate + NADP+ <=> 2-Oxoglutarate + CO2 + NADPH + H+ (R00267, EC 1.1.1.42). Catalysed by isocitrate dehydrogenase: Idh (145728824).
- Citrate <=> Acetyl-CoA. ATP + Citrate + CoA <=> ADP + Orthophosphate + Acetyl-CoA + Oxaloacetate (R00352, EC 2.3.3.8). Catalysed by ATP citrate (pro-S)-lyase: ATPCL (145725802).
- Isocitrate <=> Oxalosuccinate. Isocitrate + NADP+ <=> Oxalosuccinate + NADPH + H+ (R01899, EC 1.1.1.42). Catalysed by isocitrate dehydrogenase: Idh.
- Oxalosuccinate <=> 2-Oxoglutarate. Oxalosuccinate <=> 2-Oxoglutarate + CO2 (R00268, EC 1.1.1.42). Catalysed by isocitrate dehydrogenase: Idh.
- 3-Phospho-D-glyceroyl phosphate <=> D-Glyceraldehyde 3-phosphate. D-Glyceraldehyde 3-phosphate + Orthophosphate + NAD+ <=> 3-Phospho-D-glyceroyl phosphate + NADH + H+ (R01061, EC 1.2.1.12). Catalysed by glyceraldehyde 3-phosphate dehydrogenase (phosphorylating): 145729597.
- D-Glyceraldehyde 3-phosphate <=> Glycerone phosphate (R01015, EC 5.3.1.1). Catalysed by triosephosphate isomerase (TIM): Tpi (145735440).
- D-Glyceraldehyde 3-phosphate + Glycerone phosphate <=> D-Fructose 1,6-bisphosphate. D-Fructose 1,6-bisphosphate <=> Glycerone phosphate + D-Glyceraldehyde 3-phosphate (R01068, EC 4.1.2.13). Catalysed by fructose-bisphosphate aldolase, class I: Ald1 (145726310).
- D-Erythrose 4-phosphate + Glycerone phosphate <=> Sedoheptulose 1,7-bisphosphate. Sedoheptulose 1,7-bisphosphate <=> Glycerone phosphate + D-Erythrose 4-phosphate (R01829, EC 4.1.2.13). Catalysed by fructose-bisphosphate aldolase, class I: Ald1.
- Hydroxypyruvate <=> D-Glycerate. D-Glycerate + NAD+ <=> Hydroxypyruvate + NADH + H+ (R01388, EC 1.1.1.81). Catalysed by glyoxylate/hydroxypyruvate reductase: 145725944.
- Acetate <=> Acetyl-CoA. ATP + Acetate + CoA <=> AMP + Diphosphate + Acetyl-CoA (R00235, EC 6.2.1.1). Catalysed by acetyl-CoA synthetase: AcCoAS (145731926).
- (2R)-3-Sulfolactate <=> 3-Sulfopyruvate. (2R)-3-Sulfolactate + NAD+ <=> 3-Sulfopyruvate + NADH + H+ (R07136, EC 1.1.1.37). Catalysed by malate dehydrogenase: Mdh2.
- Glycolate <=> Glyoxylate. Glycolate + NADP+ <=> Glyoxylate + NADPH + H+ (R00465, EC 1.1.1.79). Catalysed by glyoxylate/hydroxypyruvate reductase: 145725944.
- Succinate <=> Succinyl-CoA. ITP + Succinate + CoA <=> IDP + Orthophosphate + Succinyl-CoA (R00727, EC 6.2.1.4). Catalysed by succinyl-CoA synthetase alpha subunit: 145732919, Scsalpha1 (145739773); succinyl-CoA synthetase beta subunit: 145737726, 145737993, ScsbetaG (145739247).
- Pyruvate <=> Acetyl-CoA. Pyruvate + CoA + NAD+ <=> Acetyl-CoA + CO2 + NADH + H+ (R00209, EC 1.2.1.104). Catalysed by pyruvate dehydrogenase E1 component subunit beta: Pdhb (145730984); dihydrolipoyl dehydrogenase: 145736167.
- L-Glutamate <=> L-Glutamine. 2 L-Glutamate + NAD+ <=> L-Glutamine + 2-Oxoglutarate + NADH + H+ (R00093, EC 1.4.1.14). Catalysed by glutamate synthase (NADH): 145733735.
- 2-Oxoglutarate <=> Succinyl-CoA. 2-Oxoglutarate + CoA + NAD+ <=> Succinyl-CoA + CO2 + NADH + H+ (R08549, EC 1.2.1.105). Catalysed by 2-oxoglutarate dehydrogenase E1 component: Ogdh (145724674); dihydrolipoyl dehydrogenase: 145736167.
- L-Glutamate <=> 4-Aminobutanoate. L-Glutamate <=> 4-Aminobutanoate + CO2 (R00261, EC 4.1.1.15). Catalysed by glutamate decarboxylase: Gad1 (145724082).
- Isocitrate <=> 2-Oxoglutarate. Isocitrate + NAD+ <=> 2-Oxoglutarate + CO2 + NADH + H+ (R00709, EC 1.1.1.41). Catalysed by isocitrate dehydrogenase (NAD+): Idh3b (145727651), Idh3a (145735211), Idh3g (145738564).
- D-Ribose 5-phosphate <=> 5-Phospho-alpha-D-ribose 1-diphosphate. ATP + D-Ribose 5-phosphate <=> AMP + 5-Phospho-alpha-D-ribose 1-diphosphate (R01049, EC 2.7.6.1). Catalysed by ribose-phosphate pyrophosphokinase: Prps (145731661).
- 2-Phospho-D-glycerate <=> 3-Phospho-D-glycerate (R01518, EC 5.4.2.11). Catalysed by 2,3-bisphosphoglycerate-dependent phosphoglycerate mutase: 145739149.
- 4-Maleylacetoacetate <=> 4-Fumarylacetoacetate (R03181, EC 5.2.1.2). Catalysed by maleylacetoacetate isomerase: 145725294.
- S-(Hydroxymethyl)glutathione <=> S-Formylglutathione. S-(Hydroxymethyl)glutathione + NAD+ <=> S-Formylglutathione + NADH + H+ (R06983, EC 1.1.1.284). Catalysed by S-(hydroxymethyl)glutathione dehydrogenase / alcohol dehydrogenase: Fdh (145733076).
- Xanthine <=> Urate. Xanthine + NAD+ + H2O <=> Urate + NADH + H+ (R02103, EC 1.17.1.4). Catalysed by xanthine dehydrogenase/oxidase: ry (145727680).
- UDP-glucose <=> UDP-glucuronate. UDP-glucose + H2O + 2 NAD+ <=> UDP-glucuronate + 2 NADH + 2 H+ (R00286, EC 1.1.1.22). Catalysed by UDPglucose 6-dehydrogenase: sgl (145732240).
- O-Phospho-L-serine <=> L-Serine. O-Phospho-L-serine + H2O <=> L-Serine + Orthophosphate (R00582, EC 3.1.3.3). Catalysed by phosphoserine phosphatase: aay (145735741).
- Ethanol <=> Acetaldehyde. Ethanol + NADP+ <=> Acetaldehyde + NADPH + H+ (R00746, EC 1.1.1.2). Catalysed by alcohol dehydrogenase (NADP+): 145729123.
- Ethanol <=> Acetaldehyde. Ethanol + NAD+ <=> Acetaldehyde + NADH + H+ (R00754, EC 1.1.1.1). Catalysed by S-(hydroxymethyl)glutathione dehydrogenase / alcohol dehydrogenase: Fdh.
- D-Fructose 1-phosphate <=> Glycerone phosphate. D-Fructose 1-phosphate <=> Glycerone phosphate + D-Glyceraldehyde (R02568, EC 4.1.2.13). Catalysed by fructose-bisphosphate aldolase, class I: Ald1.
- alpha-D-Glucose <=> beta-D-Glucose (R01602, EC 5.1.3.3). Catalysed by aldose 1-epimerase: 145728433.
- beta-D-Glucose <=> beta-D-Glucose 6-phosphate. ATP + beta-D-Glucose <=> ADP + beta-D-Glucose 6-phosphate (R01600, EC 2.7.1.1). Catalysed by hexokinase: Hex-A (145740615).
- alpha-D-Glucose <=> alpha-D-Glucose 6-phosphate. ATP + alpha-D-Glucose <=> ADP + alpha-D-Glucose 6-phosphate (R01786, EC 2.7.1.1). Catalysed by hexokinase: Hex-A.
- D-Glucose 1-phosphate <=> alpha-D-Glucose 6-phosphate (R00959, EC 5.4.2.2). Catalysed by phosphoglucomutase: Pgm1 (145726938).
- 6-Hydroxyhexanoic acid <=> Adipate semialdehyde. 6-Hydroxyhexanoic acid + NADP+ <=> Adipate semialdehyde + NADPH + H+ (R05231, EC 1.1.1.2). Catalysed by alcohol dehydrogenase (NADP+): 145729123.
- trans-3-Chloro-2-propene-1-ol <=> trans-3-Chloroallyl aldehyde. trans-3-Chloro-2-propene-1-ol + NAD+ <=> trans-3-Chloroallyl aldehyde + NADH + H+ (R05233, EC 1.1.1.1). Catalysed by S-(hydroxymethyl)glutathione dehydrogenase / alcohol dehydrogenase: Fdh.
- cis-3-Chloro-2-propene-1-ol <=> cis-3-Chloroallyl aldehyde. cis-3-Chloro-2-propene-1-ol + NAD+ <=> cis-3-Chloroallyl aldehyde + NADH + H+ (R05234, EC 1.1.1.1). Catalysed by S-(hydroxymethyl)glutathione dehydrogenase / alcohol dehydrogenase: Fdh.
- 1-Hydroxymethylnaphthalene <=> 1-Naphthaldehyde. 1-Hydroxymethylnaphthalene + NAD+ <=> 1-Naphthaldehyde + NADH + H+ (R06917, EC 1.1.1.1). Catalysed by S-(hydroxymethyl)glutathione dehydrogenase / alcohol dehydrogenase: Fdh.
- (2-Naphthyl)methanol <=> 2-Naphthaldehyde. (2-Naphthyl)methanol + NAD+ <=> 2-Naphthaldehyde + NADH + H+ (R06927, EC 1.1.1.1). Catalysed by S-(hydroxymethyl)glutathione dehydrogenase / alcohol dehydrogenase: Fdh.
